251226_iABA974_updated_ETC (AzizBenA/iABA974_SoF1_GEM): Energy Metabolism
Organism: an organism or community that the file does not name
3 reactions and 7 genes.
The model file names no subsystems; reactions are grouped by the subsystem or pathway that their identifiers have in BiGG, VMH, KEGG or MetaCyc, so a group may be only a fragment of its pathway.

1. Menaquinone:FAD oxidoreductase
   FADH2 + Menaquinone 8 => FAD + Menaquinol 8  (cytosol)
   Genes: AAFOLC_05610 and AAFOLC_05615

2. NAD-linked hydrogenase, EC 1.12.1.3, 1.12.1.5
   H+ + NADH => Hydrogen + NAD+  (cytosol)
   Genes: AAFOLC_17895 and AAFOLC_17900 and AAFOLC_17905 and AAFOLC_17910 Closed in the default model.

3. Hydrogenase (menaquinone8: 2 protons)
   Hydrogen [cytosol] + 2 H+ [cytosol] + Menaquinone 8 [cytosol] => 2 H+ [extracellular space] + Menaquinol 8 [cytosol]
   Genes: AAFOLC_02580

Genes: AAFOLC_05610, AAFOLC_05615, AAFOLC_17895, AAFOLC_17900, AAFOLC_17905, AAFOLC_17910, AAFOLC_02580